Transporters pathway in an organism or community that the file does not name
Subsystem of model_spneumoniaeR6 (BioSystemsUM/biomeneco), a genome-scale metabolic model of an organism or community that the file does not name. It holds 75 reactions and 81 genes.

reaction | equation | compartment | EC | gene rule | PMID
1.0Spermidine(CYTOP)+1.0H+(EXTR)<=>1.0Spermidine(EXTR)+1.0H+(CYTOP) | H+ [outacellular] + Spermidine [inlasmic] <=> H+ [inlasmic] + Spermidine [outacellular] | several | - | pmrA | -
1.0L-Valine(EXTR)+1.0H+(EXTR)=>1.0L-Valine(CYTOP)+1.0H+(CYTOP) | L-Valine [outacellular] + H+ [outacellular] => L-Valine [inlasmic] + H+ [inlasmic] | several | - | spr0551 | -
1.0Uracil(EXTR)+1.0H+(EXTR)=>1.0Uracil(CYTOP)+1.0H+(CYTOP) | Uracil [outacellular] + H+ [outacellular] => Uracil [inlasmic] + H+ [inlasmic] | several | - | spr1165 or spr1663 | -
1.0Raffinose(EXTR)+1.0ATP(CYTOP)+1.0H2O(CYTOP)=>1.0Raffinose(CYTOP)+1.0Orthophosphate(CYTOP)+1.0ADP(CYTOP) | H2O [inlasmic] + Raffinose [outacellular] + ATP [inlasmic] => Orthophosphate [inlasmic] + ADP [inlasmic] + Raffinose [inlasmic] | several | - | spr1526 or spr1710 or spr1920 or spr0081 or spr1533 or spr1618 or spr1532 or spr1619 or spr1711 or spr0082 or spr1919 or ABC-MSP | -
L-Asparagine(EXTR)=>L-Asparagine(CYTO) | L-Asparagine [outacellular] => L-Asparagine [inlasmic] | several | - | - | -
1.0Sulfate(CYTOP)<=>1.0Sulfate(EXTR) | Sulfate [inlasmic] <=> Sulfate [outacellular] | several | - | spr0034 | -
Ethanol(EXTR)<=>Ethanol(CYTO) | Ethanol [outacellular] <=> Ethanol [inlasmic] | several | - | - | -
L-Aspartate(EXTR)=>L-Aspartate(CYTO) | L-Aspartate [outacellular] => L-Aspartate [inlasmic] | several | - | - | -
1.0L-Cysteine(CYTOP)+1.0H+(EXTR)<=>1.0L-Cysteine(EXTR)+1.0H+(CYTOP) | H+ [outacellular] + L-Cysteine [inlasmic] <=> H+ [inlasmic] + L-Cysteine [outacellular] | several | - | pmrA | -
1.0Biotin(EXTR)=>1.0Biotin(CYTOP) | Biotin [outacellular] => Biotin [inlasmic] | several | - | bioY | -
1.0Xanthine(EXTR)+1.0H+(EXTR)=>1.0Xanthine(CYTOP)+1.0H+(CYTOP) | H+ [outacellular] + Xanthine [outacellular] => H+ [inlasmic] + Xanthine [inlasmic] | several | - | spr1663 | -
O2(EXTR)=>O2(CYTO) | Oxygen [outacellular] => Oxygen [inlasmic] | several | - | - | -
1.0L-Leucine(EXTR)+1.0H+(EXTR)=>1.0L-Leucine(CYTOP)+1.0H+(CYTOP) | L-Leucine [outacellular] + H+ [outacellular] => H+ [inlasmic] + L-Leucine [inlasmic] | several | - | spr0551 | -
1.0L-Arginine(EXTR)=>1.0L-Arginine(CYTOP) | L-Arginine [outacellular] => L-Arginine [inlasmic] | several | - | spr1959 | -
1.0L-Isoleucine(EXTR)+1.0H+(EXTR)=>1.0L-Isoleucine(CYTOP)+1.0H+(CYTOP) | L-Isoleucine [outacellular] + H+ [outacellular] => H+ [inlasmic] + L-Isoleucine [inlasmic] | several | - | spr0551 | -
1.0FMN(EXTR)+1.0H+(EXTR)=>1.0FMN(CYTOP)+1.0H+(CYTOP) | H+ [outacellular] + FMN [outacellular] => H+ [inlasmic] + FMN [inlasmic] | several | - | spr0433 or spr1112 | -
1.0L-Threonine(EXTR)+1.0H+(CYTOP)=>1.0L-Threonine(CYTOP)+1.0H+(EXTR) | H+ [inlasmic] + L-Threonine [outacellular] => L-Threonine [inlasmic] + H+ [outacellular] | several | - | spr1576 | -
1.0Sucrose(EXTR)+1.0Phosphoenolpyruvate(CYTOP)=>1.0Sucrose6-phosphate(CYTOP)+1.0Pyruvate(CYTOP) | Phosphoenolpyruvate [inlasmic] + Sucrose [outacellular] => Pyruvate [inlasmic] + Sucrose 6-phosphate [inlasmic] | several | - | PTS-EII or scrA or treP | -
1.0Hypoxanthine(EXTR)+1.0H+(EXTR)=>1.0Hypoxanthine(CYTOP)+1.0H+(CYTOP) | Hypoxanthine [outacellular] + H+ [outacellular] => H+ [inlasmic] + Hypoxanthine [inlasmic] | several | - | spr0264 | -
1.0ATP(CYTOP)+1.0H2O(CYTOP)+1.0Adenosine(EXTR)=>1.0Orthophosphate(CYTOP)+1.0ADP(CYTOP)+1.0Adenosine(CYTOP) | H2O [inlasmic] + ATP [inlasmic] + Adenosine [outacellular] => Adenosine [inlasmic] + Orthophosphate [inlasmic] + ADP [inlasmic] | several | - | spr0750 or ABC-MSP or spr0661 or spr0660 | -
1.0Stachyose(EXTR)+1.0ATP(CYTOP)+1.0H2O(CYTOP)=>1.0Stachyose(CYTOP)+1.0Orthophosphate(CYTOP)+1.0ADP(CYTOP) | H2O [inlasmic] + ATP [inlasmic] + Stachyose [outacellular] => Stachyose [inlasmic] + Orthophosphate [inlasmic] + ADP [inlasmic] | several | - | spr0082 or spr1710 or spr1526 or spr0081 or spr1532 or spr1919 or ABC-MSP or spr1619 or spr1618 or spr1920 or spr1711 or spr1533 | -
1.0Phosphoenolpyruvate(CYTOP)+1.0alpha-D-Glucose(EXTR)=>1.0alpha-D-Glucose6-phosphate(CYTOP)+1.0Pyruvate(CYTOP) | alpha-D-Glucose [outacellular] + Phosphoenolpyruvate [inlasmic] => Pyruvate [inlasmic] + alpha-D-Glucose 6-phosphate [inlasmic] | several | - | PTS-EIIC or manN or PTS-EII or PTS-EII or PTS-EII or PTS-EIID or PTS-EII or manM | -
1.0ATP(CYTOP)+1.0H2O(CYTOP)+1.0Inosine(EXTR)=>1.0Orthophosphate(CYTOP)+1.0ADP(CYTOP)+1.0Inosine(CYTOP) | H2O [inlasmic] + ATP [inlasmic] + Inosine [outacellular] => Orthophosphate [inlasmic] + ADP [inlasmic] + Inosine [inlasmic] | several | - | ABC-MSP or spr0661 or spr0750 or spr0660 | -
1.0Riboflavin(EXTR)+1.0H+(EXTR)=>1.0Riboflavin(CYTOP)+1.0H+(CYTOP) | Riboflavin [outacellular] + H+ [outacellular] => H+ [inlasmic] + Riboflavin [inlasmic] | several | - | spr0433 or spr1112 | -
1.0ATP(CYTOP)+1.0H2O(CYTOP)+1.0Xanthosine(EXTR)=>1.0Orthophosphate(CYTOP)+1.0ADP(CYTOP)+1.0Xanthosine(CYTOP) | H2O [inlasmic] + Xanthosine [outacellular] + ATP [inlasmic] => Xanthosine [inlasmic] + Orthophosphate [inlasmic] + ADP [inlasmic] | several | - | spr0750 or spr0660 or ABC-MSP or spr0661 | -
1.0Mannitol(EXTR)+1.0Phosphoenolpyruvate(CYTOP)=>1.0D-Mannitol1-phosphate(CYTOP)+1.0Pyruvate(CYTOP) | Mannitol [outacellular] + Phosphoenolpyruvate [inlasmic] => Pyruvate [inlasmic] + D-Mannitol 1-phosphate [inlasmic] | several | - | mtlA | -
1.0L-Alanine(EXTR)=>1.0L-Alanine(CYTOP) | L-Alanine [outacellular] => L-Alanine [inlasmic] | several | - | dltB | -
1.0Choline(EXTR)+1.0ATP(CYTOP)+1.0H2O(CYTOP)=>1.0Choline(CYTOP)+1.0Orthophosphate(CYTOP)+1.0ADP(CYTOP) | H2O [inlasmic] + Choline [outacellular] + ATP [inlasmic] => Choline [inlasmic] + Orthophosphate [inlasmic] + ADP [inlasmic] | several | - | spr0150 or spr1677 or spr0624 or ABC-N_P or spr2004 | -
1.0ATP(CYTOP)+1.0H2O(CYTOP)+1.0L-Tryptophan(EXTR)=>1.0Orthophosphate(CYTOP)+1.0ADP(CYTOP)+1.0L-Tryptophan(CYTOP) | H2O [inlasmic] + L-Tryptophan [outacellular] + ATP [inlasmic] => L-Tryptophan [inlasmic] + Orthophosphate [inlasmic] + ADP [inlasmic] | several | - | spr0975 or ABC-MSP | -
1.0Glycerol(EXTR)<=>1.0Glycerol(CYTOP) | Glycerol [outacellular] <=> Glycerol [inlasmic] | several | - | spr1344 or spr1597 | -
1.0Fe2+(CYTOP)<=>1.0Fe2+(EXTR) | Fe2+ [inlasmic] <=> Fe2+ [outacellular] | several | - | spr0814 | -
1.0Pyridoxal(CYTOP)+1.0H+(EXTR)<=>1.0Pyridoxal(EXTR)+1.0H+(CYTOP) | Pyridoxal [inlasmic] + H+ [outacellular] <=> H+ [inlasmic] + Pyridoxal [outacellular] | several | - | pmrA | -
1.0L-Arginine(EXTR)+1.0ATP(CYTOP)+1.0H2O(CYTOP)=>1.0L-Arginine(CYTOP)+1.0Orthophosphate(CYTOP)+1.0ADP(CYTOP) | H2O [inlasmic] + ATP [inlasmic] + L-Arginine [outacellular] => L-Arginine [inlasmic] + Orthophosphate [inlasmic] + ADP [inlasmic] | several | - | spr0623 or spr0150 or spr1355 or glnP or spr0727 or spr0624 or spr0532 or spr0409 or spr1315 or spr0533 | -
1.0L-Serine(CYTOP)+1.0H+(EXTR)<=>1.0L-Serine(EXTR)+1.0H+(CYTOP) | H+ [outacellular] + L-Serine [inlasmic] <=> H+ [inlasmic] + L-Serine [outacellular] | several | - | spr1576 | -
1.0Guanosine(EXTR)+1.0H+(EXTR)=>1.0Guanosine(CYTOP)+1.0H+(CYTOP) | Guanosine [outacellular] + H+ [outacellular] => H+ [inlasmic] + Guanosine [inlasmic] | several | - | spr0264 | -
1.0L-Cystathionine(EXTR)+1.0ATP(CYTOP)+1.0H2O(CYTOP)=>1.0L-Cystathionine(CYTOP)+1.0Orthophosphate(CYTOP)+1.0ADP(CYTOP) | H2O [inlasmic] + L-Cystathionine [outacellular] + ATP [inlasmic] => L-Cystathionine [inlasmic] + Orthophosphate [inlasmic] + ADP [inlasmic] | several | - | spr0623 or spr1315 or spr0624 or spr0532 or spr0727 or spr0409 or spr1355 or spr0533 | -
1.0ATP(CYTOP)+1.0H2O(CYTOP)+1.0L-Glutamate(EXTR)=>1.0Orthophosphate(CYTOP)+1.0ADP(CYTOP)+1.0L-Glutamate(CYTOP) | H2O [inlasmic] + ATP [inlasmic] + L-Glutamate [outacellular] => Orthophosphate [inlasmic] + ADP [inlasmic] + L-Glutamate [inlasmic] | several | - | spr0533 | -
1.0ATP(CYTOP)+1.0H2O(CYTOP)+1.0Biotin(EXTR)=>1.0Orthophosphate(CYTOP)+1.0ADP(CYTOP)+1.0Biotin(CYTOP) | H2O [inlasmic] + ATP [inlasmic] + Biotin [outacellular] => Orthophosphate [inlasmic] + ADP [inlasmic] + Biotin [inlasmic] | several | - | bioY or spr2024 or spr1887 or spr0431 | -
1.0L-Methionine(EXTR)+1.0ATP(CYTOP)+1.0H2O(CYTOP)=>1.0L-Methionine(CYTOP)+1.0Orthophosphate(CYTOP)+1.0ADP(CYTOP) | H2O [inlasmic] + ATP [inlasmic] + L-Methionine [outacellular] => Orthophosphate [inlasmic] + ADP [inlasmic] + L-Methionine [inlasmic] | several | - | spr0150 or spr0431 or spr1897 or spr2024 or spr2004 or spr1244 or spr0429 | -
1.0Formate(EXTR)<=>1.0Formate(CYTOP) | Formate [outacellular] <=> Formate [inlasmic] | several | - | spr1097 | -
1.0ATP(CYTOP)+1.0H2O(CYTOP)+1.0Putrescine(EXTR)=>1.0Orthophosphate(CYTOP)+1.0ADP(CYTOP)+1.0Putrescine(CYTOP) | H2O [inlasmic] + ATP [inlasmic] + Putrescine [outacellular] => Orthophosphate [inlasmic] + Putrescine [inlasmic] + ADP [inlasmic] | several | - | spr1243 | -
1.0Phosphoenolpyruvate(CYTOP)+1.0Lactose(EXTR)=>1.0Lactose6-phosphate(CYTOP)+1.0Pyruvate(CYTOP) | Phosphoenolpyruvate [inlasmic] + Lactose [outacellular] => Pyruvate [inlasmic] + Lactose 6-phosphate [inlasmic] | several | - | lacE or PTS-EII or celD or PTS-EIIC or ptcC or PTS-EII | -
1.0L-Histidine(EXTR)+1.0ATP(CYTOP)+1.0H2O(CYTOP)=>1.0L-Histidine(CYTOP)+1.0Orthophosphate(CYTOP)+1.0ADP(CYTOP) | H2O [inlasmic] + L-Histidine [outacellular] + ATP [inlasmic] => L-Histidine [inlasmic] + Orthophosphate [inlasmic] + ADP [inlasmic] | several | - | glnP | -
1.0Phosphoenolpyruvate(CYTOP)+1.0D-Mannose(EXTR)=>1.0D-Mannose6-phosphate(CYTOP)+1.0Pyruvate(CYTOP) | D-Mannose [outacellular] + Phosphoenolpyruvate [inlasmic] => D-Mannose 6-phosphate [inlasmic] + Pyruvate [inlasmic] | several | - | manN or fruA or PTS-EII or PTS-EII or manM or PTS-EII or PTS-EII or PTS-EIID or PTS-EIIC | -
Hydrogenperoxide(CYTO)<=>Hydrogenperoxide(EXTR) | Hydrogen peroxide [inlasmic] <=> Hydrogen peroxide [outacellular] | several | - | - | -
Glycolaldehyde(CYTO)=>Glycolaldehyde(EXTR) | Glycolaldehyde [inlasmic] => Glycolaldehyde [outacellular] | several | - | - | -
1.0Succinate(EXTR)<=>1.0Succinate(CYTOP) | Succinate [outacellular] <=> Succinate [inlasmic] | several | - | spr1959 | -
1.0Thiamine(EXTR)<=>1.0Thiamine(CYTOP) | Thiamine [outacellular] <=> Thiamine [inlasmic] | several | - | spr1112 | -
CO2(EXTR)<=>CO2(CYTO) | CO2 [outacellular] <=> CO2 [inlasmic] | several | - | - | -
Folate(EXTR)=>Folate(CYTO) | Folate [outacellular] => Folate [inlasmic] | several | - | - | -
1.0Fumarate(EXTR)<=>1.0Fumarate(CYTOP) | Fumarate [outacellular] <=> Fumarate [inlasmic] | several | - | spr1959 | -
Guanine(EXTR)=>Guanine(CYTO) | Guanine [outacellular] => Guanine [inlasmic] | several | - | - | -
Adenine(EXTR)=>Adenine(CYTO) | Adenine [outacellular] => Adenine [inlasmic] | several | - | - | -
1.0L-Proline(EXTR)=>1.0L-Proline(CYTOP) | L-Proline [outacellular] => L-Proline [inlasmic] | several | - | spr1597 | -
NH3(EXTR)<=>NH3(CYTO) | NH3 [outacellular] <=> NH3 [inlasmic] | several | - | - | -
1.0H2O(CYTOP)<=>1.0H2O(EXTR) | H2O [inlasmic] <=> H2O [outacellular] | several | - | spr1604 or spr0770 or glpF or spr1242 or spr1344 or spr0877 or spr0586 or spr0128 or spr0255 or spr0983 or spr1735 or spr0296 or spr1501 | -
1.0L-Lysine(EXTR)+1.0ATP(CYTOP)+1.0H2O(CYTOP)=>1.0L-Lysine(CYTOP)+1.0Orthophosphate(CYTOP)+1.0ADP(CYTOP) | H2O [inlasmic] + L-Lysine [outacellular] + ATP [inlasmic] => L-Lysine [inlasmic] + Orthophosphate [inlasmic] + ADP [inlasmic] | several | - | spr0623 or spr0532 or glnP or spr0727 or spr1355 or spr0533 or spr0409 | -
1.0ATP(CYTOP)+1.0H2O(CYTOP)+1.0D-Galactose(EXTR)=>1.0Orthophosphate(CYTOP)+1.0ADP(CYTOP)+1.0D-Galactose(CYTOP) | ATP [inlasmic] + D-Galactose [outacellular] => alpha-D-Galactose 1-phosphate [inlasmic] + ADP [inlasmic] | several | - | - | -
1.0N-Acetyl-D-glucosamine(EXTR)+1.0Phosphoenolpyruvate(CYTOP)=>1.0N-Acetyl-D-glucosamine6-phosphate(CYTOP)+1.0Pyruvate(CYTOP) | Phosphoenolpyruvate [inlasmic] + N-Acetyl-D-glucosamine [outacellular] => Pyruvate [inlasmic] + N-Acetyl-D-glucosamine 6-phosphate [inlasmic] | several | - | ptsG or PTS-EII or PTS-EII or PTS-EII or manM or PTS-EII or PTS-EIID or scrA or treP or PTS-EII or manN or PTS-EII or PTS-EIIC | -
1.0ATP(CYTOP)+1.0H2O(CYTOP)+1.0Guanosine(EXTR)=>1.0Orthophosphate(CYTOP)+1.0ADP(CYTOP)+1.0Guanosine(CYTOP) | H2O [inlasmic] + ATP [inlasmic] + Guanosine [outacellular] => Orthophosphate [inlasmic] + ADP [inlasmic] + Guanosine [inlasmic] | several | - | ABC-MSP or spr0661 or spr0750 or spr0660 | -
1.0Nicotinamide(EXTR)+1.0H+(EXTR)<=>1.0Nicotinamide(CYTOP)+1.0H+(CYTOP) | H+ [outacellular] + Nicotinamide [outacellular] <=> H+ [inlasmic] + Nicotinamide [inlasmic] | several | - | pmrA or spr0090 | -
1.0L-Glutamine(EXTR)+1.0ATP(CYTOP)+1.0H2O(CYTOP)=>1.0L-Glutamine(CYTOP)+1.0Orthophosphate(CYTOP)+1.0ADP(CYTOP) | H2O [inlasmic] + ATP [inlasmic] + L-Glutamine [outacellular] => L-Glutamine [inlasmic] + Orthophosphate [inlasmic] + ADP [inlasmic] | several | - | - | -
1.0Spermine(CYTOP)+1.0H+(EXTR)<=>1.0Spermine(EXTR)+1.0H+(CYTOP) | H+ [outacellular] + Spermine [inlasmic] => H+ [inlasmic] + Spermine [outacellular] | several | - | pmrA | - Closed in the default model.
1.0D-Galactose(EXTR)+1.0Phosphoenolpyruvate(CYTOP)=>1.0D-Galactose6-phosphate(CYTOP)+1.0Pyruvate(CYTOP) | Phosphoenolpyruvate [inlasmic] + D-Galactose [outacellular] => Pyruvate [inlasmic] + D-Galactose 6-phosphate [inlasmic] | several | - | PTS-EIID or PTS-EII or PTS-EIIC or PTS-EII or PTS-EII or manM or PTS-EII or manN | -
H+(EXTR)<=>H+(CYTO) | H+ [outacellular] <=> H+ [inlasmic] | several | - | - | -
Acetate(EXTR)<=>Acetate(CYTO) | Acetate [outacellular] <=> Acetate [inlasmic] | several | - | - | -
Lactate(EXTR)<=>Lactate(CYTO) | (S)-Lactate [outacellular] <=> (S)-Lactate [inlasmic] | several | - | - | -
Pantothenate(EXTR)=>Pantothenate(CYTO) | Pantothenate [outacellular] => Pantothenate [inlasmic] | several | - | - | -
Nicotinate(EXTR)=>Nicotinate(CYTO) | Nicotinate [outacellular] => Nicotinate [inlasmic] | several | - | - | -
Pyruvate(EXTR)=>Pyruvate(CYTOP) | Pyruvate [outacellular] => Pyruvate [inlasmic] | several | - | - | -
L-Tyrosine(EXTR)=>L-Tyrosine(CYTO) | L-Tyrosine [outacellular] => L-Tyrosine [inlasmic] | several | - | - | -
1.0L-Phenylalanine(EXTR)=>1.0L-Phenylalanine(CYTOP) | L-Phenylalanine [outacellular] => L-Phenylalanine [inlasmic] | several | - | dltB | -
1.0Sodiumcation(EXTR)+1.0Glycine(EXTR)=>1.0Sodiumcation(CYTOP)+1.0Glycine(CYTOP) | Glycine [outacellular] + Sodium cation [outacellular] => Sodium cation [inlasmic] + Glycine [inlasmic] | several | - | spr0369 | -
1.0Sodiumcation(CYTOP)+1.0H+(EXTR)<=>1.0Sodiumcation(EXTR)+1.0H+(CYTOP) | Sodium cation [inlasmic] + H+ [outacellular] <=> H+ [inlasmic] + Sodium cation [outacellular] | several | - | spr0573 | -
3.0Sodiumcation(EXTR)+1.0Orthophosphate(EXTR)<=>3.0Sodiumcation(CYTOP)+1.0Orthophosphate(CYTOP) | Orthophosphate [outacellular] + 3 Sodium cation [outacellular] <=> 3 Sodium cation [inlasmic] + Orthophosphate [inlasmic] | several | - | spr0439 | -